One subsystem of AGORA2 Enterococcus sp GMD3E, a genome-scale metabolic model of Enterococcus sp GMD3E, version 2.01: 4 reactions and 2 genes.

1. Glycochenodeoxycholate hydrolysis by bile salt hydrolase (EC 3.5.1.24)
   glycochenodeoxycholate + H2O → chenodeoxycholate + Glycine + H+  (extracellular space)
   Genes: 1169667.3.1107_18.peg or 1169667.3.2147_18.peg

2. Glycocholate hydrolysis by bile salt hydrolase (EC 3.5.1.24)
   glycocholate + H2O → Cholate + Glycine + H+  (extracellular space)
   Genes: 1169667.3.1107_18.peg or 1169667.3.2147_18.peg

3. Taurochenodeoxycholate hydrolysis by bile salt hydrolase (EC 3.5.1.24, EC 3.5.1.74)
   H2O + taurochenodeoxycholate → chenodeoxycholate + H+ + Taurine  (extracellular space)
   Genes: 1169667.3.1107_18.peg or 1169667.3.2147_18.peg

4. Taurocholate hydrolysis by bile salt hydrolase (EC 3.5.1.24)
   H2O + taurocholate → Cholate + H+ + Taurine  (extracellular space)
   Genes: 1169667.3.1107_18.peg or 1169667.3.2147_18.peg

Genes: 1169667.3.1107_18.peg, 1169667.3.2147_18.peg

Subsystem: Bile acid metabolism